One subsystem of KBase model GCF_000832985.1, a genome-scale metabolic model of Priestia megaterium NBRC 15308 = ATCC 14581: 3 reactions and 4 genes.
The model file names no subsystems; reactions are grouped by the subsystem or pathway that their identifiers have in BiGG, VMH, KEGG or MetaCyc, so a group may be only a fragment of its pathway.

1. 1D-myo-Inositol 3-phosphate phosphohydrolase, EC 3.1.3.25
   H2O + Inositol 3-phosphate => Phosphate + L-Inositol  (cytosol)
   Genes: BG04_RS18230

2. myo-Inositol:NAD+ 2-oxidoreductase, EC 1.1.1.18
   NAD + L-Inositol <=> NADH + H+ + 2-Inosose  (cytosol)
   Genes: BG04_RS03080 and BG04_RS22015

3. ATP:D-glucose 6-phosphotransferase, EC 2.7.1.1, 2.7.1.2
   ATP + D-Glucose <=> ADP + H+ + D-glucose-6-phosphate  (cytosol)
   Genes: BG04_RS07590

Subsystem: Streptomycin biosynthesis